Organism: Homo sapiens
Category: Metabolic

## Steps
1. NADH + Dihydroxyacetone phosphate + Hydrogen Ion => NAD + Glycerol 3-phosphate; enzyme: Glycerol-3-phosphate dehydrogenase [NAD(+)], cytoplasmic (GPD1)
2. Isoeicosanoyl-CoA + Glycerol 3-phosphate => Coenzyme A + LPA(i-20:0/0:0); enzyme: Glycerol-3-phosphate acyltransferase 1, mitochondrial (GPAM)
3. LPA(i-20:0/0:0) + Decanoyl-CoA => Coenzyme A + PA(i-20:0/10:0); enzyme: 1-acyl-sn-glycerol-3-phosphate acyltransferase alpha (AGPAT1)
4. Water + PA(i-20:0/10:0) => DG(i-20:0/10:0/0:0) + Phosphate; enzyme: Phosphatidate phosphatase LPIN1 (LPIN1)
5. DG(i-20:0/10:0/0:0) + Anteisoheneicosanoyl-CoA => Coenzyme A + TG(i-20:0/10:0/a-21:0); enzyme: Diacylglycerol O-acyltransferase 1 (DGAT1)

## Linked pathways
Glycolysis via Dihydroxyacetone phosphate

## Proteins
Glycerol-3-phosphate acyltransferase 1, mitochondrial (GPAM, Q9HCL2); Glycerol-3-phosphate dehydrogenase [NAD(+)], cytoplasmic (GPD1, P21695); 1-acyl-sn-glycerol-3-phosphate acyltransferase alpha (AGPAT1, Q99943); Diacylglycerol O-acyltransferase 1 (DGAT1, O75907); Phosphatidate phosphatase LPIN1 (LPIN1, Q14693)

## Metabolites
Anteisoheneicosanoyl-CoA; Coenzyme A; DG(i-20:0/10:0/0:0); Decanoyl-CoA; Dihydroxyacetone phosphate; Glycerol 3-phosphate; Hydrogen Ion; Isoeicosanoyl-CoA; LPA(i-20:0/0:0); NAD; NADH; PA(i-20:0/10:0); Phosphate; TG(i-20:0/10:0/a-21:0); Water

## Summary
A triglyceride (TG, triacylglycerol, TAG, or triacylglyceride) is an ester derived from glycerol and three fatty acids. Triglycerides are the main constituents of body fat in humans and other animals, as well as vegetable fat. They are also present in the blood to enable the bidirectional transference of adipose fat and blood glucose from the liver, and are a major component of human skin oils. (Wikipedia) De novo biosynthesis of triglycerides is also known as the phosphatidic acid pathway, and it is mainly associated with the liver and adipose tissue. All membrane-localized enzymes are coloured dark green in the image. First, dihydroxyacetone phosphate (or glycerone phosphate) from glycolysis is used by the cytosolic enzyme glycerol-3-phosphate dehydrogenase [NAD(+)] to synthesize sn-glycerol 3-phosphate. Second, the mitochondrial outer membrane enzyme glycerol-3-phosphate acyltransferase esterifies an acyl-group to the sn-1 position of sn-glycerol 3-phosphate to form 1-acyl-sn-glycerol 3-phosphate (lysophosphatidic acid or LPA). The next three steps are localized to the endoplasmic reticulum membrane. The enzyme 1-acyl-sn-glycerol-3-phosphate acyltransferase converts LPA into phosphatidic acid (1,2-diacyl-sn-glycerol 3-phosphate) by esterifying an acyl-group to the sn-2 position of the glycerol backbone. Next, magnesium-dependent phosphatidate phosphatase catalyzes the conversion of phosphatidic acid into diacylglycerol. Last, the enzyme diacylglycerol O-acyltransferase synthesizes triacylglycerol from diacylglycerol and a fatty acyl-CoA.

## References
PMID 18238778, PMID 21873652, PMID 16214399, PMID 8944226, PMID 24549054, PMID 7772607, PMID 14702039, PMID 17974005

Pathway: De Novo Triacylglycerol Biosynthesis TG(i-20:0/10:0/a-21:0) (SMP0039853, PW040757)